A KEGG organism pathway
Organism: Gracilibacillus caseinilyticus (Prokaryotes > Bacteria > Bacilli > Gracilibacillus) (part 3 of 7)
Genes are placed on KEGG's reference pathway by orthology. The organism may not use every step.

## Reaction sequence 25
3. L-Aspartate 4-semialdehyde <=> L-2,4-Diaminobutanoate. L-Glutamate + L-Aspartate 4-semialdehyde <=> 2-Oxoglutarate + L-2,4-Diaminobutanoate (R06977, EC 2.6.1.76). Catalysed by diaminobutyrate-2-oxoglutarate transaminase: ectB (MUN88_03460).
4. L-2,4-Diaminobutanoate <=> N(gamma)-Acetyldiaminobutyrate. L-2,4-Diaminobutanoate + Acetyl-CoA <=> N(gamma)-Acetyldiaminobutyrate + CoA (R06978, EC 2.3.1.178). Catalysed by L-2,4-diaminobutyric acid acetyltransferase: ectA (MUN88_03455).
5. N(gamma)-Acetyldiaminobutyrate <=> Ectoine. N(gamma)-Acetyldiaminobutyrate <=> H2O + Ectoine (R06979, EC 4.2.1.108). Catalysed by L-ectoine synthase: MUN88_03465, MUN88_05820.

## Reaction sequence 26
1. beta-D-Glucose 6-phosphate <=> D-Glucono-1,5-lactone 6-phosphate. beta-D-Glucose 6-phosphate + NADP+ <=> D-Glucono-1,5-lactone 6-phosphate + NADPH + H+ (R02736, EC 1.1.1.363, 1.1.1.49). Catalysed by glucose-6-phosphate 1-dehydrogenase: zwf (MUN88_01705). Alternatively: beta-D-Glucose 6-phosphate + NAD+ <=> D-Glucono-1,5-lactone 6-phosphate + NADH + H+ (R10907, EC 1.1.1.363). Catalysed by glucose-6-phosphate 1-dehydrogenase: zwf.
2. D-Glucono-1,5-lactone 6-phosphate <=> 6-Phospho-D-gluconate. D-Glucono-1,5-lactone 6-phosphate + H2O <=> 6-Phospho-D-gluconate (R02035, EC 3.1.1.31). Catalysed by 6-phosphogluconolactonase: MUN88_11450, MUN88_18685.
3. 6-Phospho-D-gluconate <=> D-Ribulose 5-phosphate. 6-Phospho-D-gluconate + NADP+ <=> D-Ribulose 5-phosphate + CO2 + NADPH + H+ (R01528, EC 1.1.1.44). Catalysed by 6-phosphogluconate dehydrogenase: gndA (MUN88_01715), gnd (MUN88_03970). Alternatively: 6-Phospho-D-gluconate + NAD+ <=> D-Ribulose 5-phosphate + CO2 + NADH + H+ (R10221, EC 1.1.1.343). Catalysed by 6-phosphogluconate dehydrogenase: gndA, gnd.

## Reaction sequence 27
1. L-Aspartate <=> Iminoaspartate. L-Aspartate + Oxygen <=> Iminoaspartate + Hydrogen peroxide (R00481, EC 1.4.3.16). Catalysed by L-aspartate oxidase: nadB (MUN88_14710).
2. Iminoaspartate <=> Quinolinate. Quinolinate + 2 H2O + Orthophosphate <=> Iminoaspartate + Glycerone phosphate (R04292, EC 2.5.1.72). Catalysed by quinolinate synthase: nadA (MUN88_14720).
3. Quinolinate <=> Nicotinate D-ribonucleotide. Nicotinate D-ribonucleotide + Diphosphate + CO2 <=> Quinolinate + 5-Phospho-alpha-D-ribose 1-diphosphate (R03348, EC 2.4.2.19). Catalysed by nicotinate-nucleotide pyrophosphorylase (carboxylating): nadC (MUN88_14715).
4. Nicotinate D-ribonucleotide <=> Deamino-NAD+. ATP + Nicotinate D-ribonucleotide <=> Diphosphate + Deamino-NAD+ (R03005, EC 2.7.7.18). Catalysed by nicotinate-nucleotide adenylyltransferase: MUN88_15015.
5. Deamino-NAD+ <=> NAD+. ATP + Deamino-NAD+ + Ammonia <=> AMP + Diphosphate + NAD+ (R00189, EC 6.3.1.5). Catalysed by NAD+ synthase: nadE (MUN88_03935).

## Reaction sequence 28
1. L-Valine <=> 3-Methyl-2-oxobutanoic acid. Reaction R01214 (MUN88_16840), as in step 5 of reaction sequence 4.
2. 3-Methyl-2-oxobutanoic acid <=> 2-Dehydropantoate. 5,10-Methylenetetrahydrofolate + 3-Methyl-2-oxobutanoic acid + H2O <=> Tetrahydrofolate + 2-Dehydropantoate (R01226, EC 2.1.2.11). Catalysed by 3-methyl-2-oxobutanoate hydroxymethyltransferase: panB (MUN88_16270).
3. 2-Dehydropantoate <=> (R)-Pantoate. (R)-Pantoate + NADP+ <=> 2-Dehydropantoate + NADPH + H+ (R02472, EC 1.1.1.169). Catalysed by 2-dehydropantoate 2-reductase: MUN88_19835.
4. New starting compound: L-Aspartate <=> beta-Alanine. L-Aspartate <=> beta-Alanine + CO2 (R00489, EC 4.1.1.11). Catalysed by aspartate 1-decarboxylase: MUN88_16280.
5. (R)-Pantoate + beta-Alanine <=> Pantothenate. ATP + (R)-Pantoate + beta-Alanine <=> AMP + Diphosphate + Pantothenate (R02473, EC 6.3.2.1). Catalysed by pantoate--beta-alanine ligase: panC (MUN88_16275).

## Reaction sequence 29
1. Pantothenate <=> D-4'-Phosphopantothenate. ATP + Pantothenate <=> ADP + D-4'-Phosphopantothenate (R03018, EC 2.7.1.33). Catalysed by type III pantothenate kinase: MUN88_05240.
2. D-4'-Phosphopantothenate <=> (R)-4'-Phosphopantothenoyl-L-cysteine. CTP + D-4'-Phosphopantothenate + L-Cysteine <=> CMP + Diphosphate + (R)-4'-Phosphopantothenoyl-L-cysteine (R04231, EC 6.3.2.5). Catalysed by phosphopantothenoylcysteine decarboxylase / phosphopantothenate---cysteine ligase: coaBC (MUN88_17995).
3. (R)-4'-Phosphopantothenoyl-L-cysteine <=> Pantetheine 4'-phosphate. (R)-4'-Phosphopantothenoyl-L-cysteine <=> Pantetheine 4'-phosphate + CO2 (R03269, EC 4.1.1.36). Catalysed by phosphopantothenoylcysteine decarboxylase / phosphopantothenate---cysteine ligase: coaBC.
4. Pantetheine 4'-phosphate <=> Dephospho-CoA. ATP + Pantetheine 4'-phosphate <=> Diphosphate + Dephospho-CoA (R03035, EC 2.7.7.3). Catalysed by pantetheine-phosphate adenylyltransferase: coaD (MUN88_18265).
5. Dephospho-CoA <=> CoA. ATP + Dephospho-CoA <=> ADP + CoA (R00130, EC 2.7.1.24). Catalysed by dephospho-CoA kinase: coaE (MUN88_13955).

## Reaction sequence 30
1. GTP <=> (8S)-3',8-Cyclo-7,8-dihydroguanosine 5'-triphosphate. GTP + S-Adenosyl-L-methionine + Reduced acceptor <=> (8S)-3',8-Cyclo-7,8-dihydroguanosine 5'-triphosphate + 5'-Deoxyadenosine + L-Methionine + Acceptor (R09394, EC 4.1.99.22). Catalysed by GTP 3',8-cyclase: moaA (MUN88_19260).
2. (8S)-3',8-Cyclo-7,8-dihydroguanosine 5'-triphosphate <=> Precursor Z. (8S)-3',8-Cyclo-7,8-dihydroguanosine 5'-triphosphate + H2O <=> Precursor Z + Diphosphate (R11372, EC 4.6.1.17). Catalysed by cyclic pyranopterin monophosphate synthase: moaC (MUN88_02230).
3. Precursor Z <=> Molybdopterin. Precursor Z + 2 Thiocarboxy-[sulfur-carrier protein] <=> Molybdopterin + 2 Sulfur-carrier protein (R09395, EC 2.8.1.12). Catalysed by molybdopterin synthase catalytic subunit: MUN88_19245.
4. Molybdopterin <=> Adenylated molybdopterin. ATP + Molybdopterin <=> Diphosphate + Adenylated molybdopterin (R09726, EC 2.7.7.75). Catalysed by molybdopterin adenylyltransferase: MUN88_02240.
5. Adenylated molybdopterin <=> Molybdoenzyme molybdenum cofactor. Adenylated molybdopterin + Molybdate <=> Molybdoenzyme molybdenum cofactor + AMP + H2O (R09735, EC 2.10.1.1). Catalysed by molybdopterin molybdotransferase: MUN88_19250.

## Reaction sequence 31
1. IMP <=> N6-(1,2-Dicarboxyethyl)-AMP. GTP + IMP + L-Aspartate <=> GDP + Orthophosphate + N6-(1,2-Dicarboxyethyl)-AMP (R01135, EC 6.3.4.4). Catalysed by adenylosuccinate synthase: MUN88_05815.
2. N6-(1,2-Dicarboxyethyl)-AMP <=> AMP. N6-(1,2-Dicarboxyethyl)-AMP <=> Fumarate + AMP (R01083, EC 4.3.2.2). Catalysed by adenylosuccinate lyase: purB.
3. AMP <=> ADP. ATP + AMP <=> 2 ADP (R00127, EC 2.7.4.3). Catalysed by adenylate kinase: MUN88_04850.
4. ADP <=> ATP. ATP + NDP <=> ADP + Nucleoside triphosphate (R00331, EC 2.7.4.6). Catalysed by nucleoside-diphosphate kinase: ndk.

## Reaction sequence 32
1. L-Arginine <=> Agmatine. L-Arginine <=> Agmatine + CO2 (R00566, EC 4.1.1.19). Catalysed by arginine decarboxylase: MUN88_18405.
2. Agmatine <=> Putrescine. Agmatine + H2O <=> Putrescine + Urea (R01157, EC 3.5.3.11). Catalysed by agmatinase: speB (MUN88_09280).
3. New starting compound: S-Adenosyl-L-methionine <=> S-Adenosylmethioninamine. S-Adenosyl-L-methionine + H+ <=> S-Adenosylmethioninamine + CO2 (R00178, EC 4.1.1.50). Catalysed by S-adenosylmethionine decarboxylase: speD (MUN88_13960).
4. S-Adenosylmethioninamine + Putrescine <=> Spermidine. S-Adenosylmethioninamine + Putrescine <=> 5'-Methylthioadenosine + Spermidine (R01920, EC 2.5.1.16). Catalysed by spermidine synthase: speE (MUN88_09275), MUN88_13830.

## Reaction sequence 33
1. D-Ribulose 5-phosphate + Formaldehyde <=> D-arabino-Hex-3-ulose 6-phosphate (R05338, EC 4.1.2.43). Catalysed by 3-hexulose-6-phosphate synthase: hxlA (MUN88_10555).
2. D-arabino-Hex-3-ulose 6-phosphate <=> D-Fructose 6-phosphate (R05339, EC 5.3.1.27). Catalysed by 6-phospho-3-hexuloisomerase: hxlB (MUN88_10560).
3. D-Fructose 6-phosphate <=> D-Fructose 1,6-bisphosphate. Reaction R00756 (MUN88_06465, pfkA), as in step 3 of reaction sequence 7.
4. D-Fructose 1,6-bisphosphate <=> D-Glyceraldehyde 3-phosphate. Reaction R01068 (MUN88_06485, fba), as in step 4 of reaction sequence 7.

## Reaction sequence 34
1. Sulfate <=> Adenylyl sulfate. ATP + Sulfate <=> Diphosphate + Adenylyl sulfate (R00529, EC 2.7.7.4). Catalysed by sulfate adenylyltransferase: sat (MUN88_07895).
2. Adenylyl sulfate <=> 3'-Phosphoadenylyl sulfate. ATP + Adenylyl sulfate <=> ADP + 3'-Phosphoadenylyl sulfate (R00509, EC 2.7.1.25). Catalysed by adenylylsulfate kinase: cysC (MUN88_07890).
3. 3'-Phosphoadenylyl sulfate <=> Sulfite. Thioredoxin + 3'-Phosphoadenylyl sulfate <=> Thioredoxin disulfide + Sulfite + Adenosine 3',5'-bisphosphate (R02021, EC 1.8.4.8). Catalysed by phosphoadenosine phosphosulfate reductase: MUN88_07910.
4. Sulfite <=> Hydrogen sulfide. Hydrogen sulfide + 3 NADP+ + 3 H2O <=> Sulfite + 3 NADPH + 3 H+ (R00858, EC 1.8.1.2). Catalysed by sulfite reductase (NADPH) flavoprotein alpha-component: MUN88_07905; sulfite reductase (NADPH) hemoprotein beta-component: cysI (MUN88_07900).

## Reaction sequence 35
1. Glycine + Lipoylprotein <=> [Protein]-S8-aminomethyldihydrolipoyllysine + CO2 (R03425, EC 1.4.4.2). Catalysed by glycine cleavage system P protein (glycine dehydrogenase) subunit 1: gcvPA (MUN88_04445); glycine cleavage system P protein (glycine dehydrogenase) subunit 2: gcvPB (MUN88_04450).
2. [Protein]-S8-aminomethyldihydrolipoyllysine + Tetrahydrofolate <=> Dihydrolipoylprotein + 5,10-Methylenetetrahydrofolate + Ammonia (R04125, EC 2.1.2.10). Catalysed by glycine cleavage system T protein (aminomethyltransferase): gcvT (MUN88_04435).
3. Dihydrolipoylprotein <=> Lipoylprotein. Dihydrolipoylprotein + NAD+ <=> Lipoylprotein + NADH + H+ (R03815, EC 1.8.1.4). Catalysed by dihydrolipoyl dehydrogenase: lpdA.
4. From the substrate of step 2: Glycine + Tetrahydrofolate <=> Ammonia + 5,10-Methylenetetrahydrofolate. Glycine + Tetrahydrofolate + NAD+ <=> 5,10-Methylenetetrahydrofolate + Ammonia + CO2 + NADH + H+ (R01221, EC 1.4.1.27). Catalysed by glycine cleavage system P protein (glycine dehydrogenase) subunit 1: gcvPA; glycine cleavage system P protein (glycine dehydrogenase) subunit 2: gcvPB; dihydrolipoyl dehydrogenase: lpdA; glycine cleavage system T protein (aminomethyltransferase): gcvT; glycine cleavage system H protein: gcvH (MUN88_04440), gcvH (MUN88_19360).

## Reaction sequence 36
1. D-Galactose <=> alpha-D-Galactose (R10619, EC 5.1.3.3). Catalysed by aldose 1-epimerase: MUN88_08605.
2. alpha-D-Galactose <=> alpha-D-Galactose 1-phosphate. ATP + alpha-D-Galactose <=> ADP + alpha-D-Galactose 1-phosphate (R01092, EC 2.7.1.6). Catalysed by galactokinase: MUN88_08620, MUN88_09840.
3. alpha-D-Galactose 1-phosphate + UDP-glucose <=> UDP-alpha-D-galactose + D-Glucose 1-phosphate. UDP-glucose + alpha-D-Galactose 1-phosphate <=> D-Glucose 1-phosphate + UDP-alpha-D-galactose (R00955, EC 2.7.7.12). Catalysed by UDPglucose--hexose-1-phosphate uridylyltransferase: galT (MUN88_08610).
4. UDP-alpha-D-galactose <=> UDP-glucose. UDP-glucose <=> UDP-alpha-D-galactose (R00291, EC 5.1.3.2). Catalysed by UDP-glucose 4-epimerase: galE (MUN88_08615).

## Reaction sequence 37
1. 3-Methyl-2-oxobutanoic acid + Acetyl-CoA <=> alpha-Isopropylmalate. alpha-Isopropylmalate + CoA <=> Acetyl-CoA + 3-Methyl-2-oxobutanoic acid + H2O (R01213, EC 2.3.3.13). Catalysed by 2-isopropylmalate synthase: MUN88_06655, MUN88_18590.
2. alpha-Isopropylmalate => (2R,3S)-3-Isopropylmalate. alpha-Isopropylmalate <=> 2-Isopropylmaleate + H2O (R03968, EC 4.2.1.33). Catalysed by 3-isopropylmalate/(R)-2-methylmalate dehydratase large subunit: leuC (MUN88_18600); 3-isopropylmalate/(R)-2-methylmalate dehydratase small subunit: leuD (MUN88_18605). Then: (2R,3S)-3-Isopropylmalate <=> 2-Isopropylmaleate + H2O (R04001, EC 4.2.1.33). Catalysed by 3-isopropylmalate/(R)-2-methylmalate dehydratase large subunit: leuC; 3-isopropylmalate/(R)-2-methylmalate dehydratase small subunit: leuD.
3. (2R,3S)-3-Isopropylmalate <=> 4-Methyl-2-oxopentanoate. (2R,3S)-3-Isopropylmalate + NAD+ <=> (2S)-2-Isopropyl-3-oxosuccinate + NADH + H+ (R04426, EC 1.1.1.85). Catalysed by 3-isopropylmalate dehydrogenase: leuB (MUN88_18595). Then: 4-Methyl-2-oxopentanoate + CO2 <=> (2S)-2-Isopropyl-3-oxosuccinate (R01652). Non-enzymatic.

## Reaction sequence 38 (genes listed for only part of it)
1. Acetyl-CoA <=> Malonyl-CoA. ATP + Acetyl-CoA + HCO3- <=> ADP + Orthophosphate + Malonyl-CoA (R00742, EC 6.4.1.2). Catalysed by acetyl-CoA carboxylase, biotin carboxylase subunit: accC (MUN88_15645); acetyl-CoA carboxylase carboxyl transferase subunit alpha: accA (MUN88_13880); acetyl-CoA carboxylase carboxyl transferase subunit beta: accD (MUN88_13875); acetyl-CoA carboxylase biotin carboxyl carrier protein: accB (MUN88_15640).
2. Malonyl-CoA <=> Malonyl-[acyl-carrier protein]. Malonyl-CoA + Acyl-carrier protein <=> CoA + Malonyl-[acyl-carrier protein] (R01626, EC 2.3.1.39). Catalysed by [acyl-carrier-protein] S-malonyltransferase: fabD (MUN88_17920).
3. From the substrate of step 1: Acetyl-CoA <=> Acetyl-[acyl-carrier protein]. Reaction R01624. No gene is listed for this step.
4. Acetyl-[acyl-carrier protein] + Malonyl-[acyl-carrier protein] <=> Acetoacetyl-[acp]. Reaction R04355 (fabF), as in step 1 of reaction sequence 1.
* Alternative to steps 3-4: Acetyl-CoA + Malonyl-[acyl-carrier protein] <=> Acetoacetyl-[acp]. Acetyl-CoA + Malonyl-[acyl-carrier protein] <=> Acetoacetyl-[acp] + CoA + CO2 (R10707, EC 2.3.1.180). Catalysed by 3-oxoacyl-[acyl-carrier-protein] synthase III: MUN88_00880, MUN88_12535.

## Reaction sequence 39 (genes listed for only part of it)
1. D-Glucose 1-phosphate <=> UDP-glucose. UTP + D-Glucose 1-phosphate <=> Diphosphate + UDP-glucose (R00289, EC 2.7.7.9). Catalysed by UTP--glucose-1-phosphate uridylyltransferase: galU (MUN88_09780), galU (MUN88_09880), galU (MUN88_10895).
2. UDP-glucose <=> Amylose. Reaction R00292. No gene is listed for this step.
3. From the substrate of step 1: D-Glucose 1-phosphate <=> ADP-glucose. ATP + D-Glucose 1-phosphate <=> Diphosphate + ADP-glucose (R00948, EC 2.7.7.27). Catalysed by glucose-1-phosphate adenylyltransferase: glgD (MUN88_14430), MUN88_14435.
4. ADP-glucose <=> Amylose. ADP-glucose + Amylose <=> ADP + Amylose (R02421, EC 2.4.1.21). Catalysed by starch synthase: MUN88_14425.
5. Amylose <=> Starch (R02110, EC 2.4.1.18). Catalysed by 1,4-alpha-glucan branching enzyme: glgB (MUN88_14440).

## Reaction sequence 40
1. 5-(2-Hydroxyethyl)-4-methylthiazole <=> 4-Methyl-5-(2-phosphooxyethyl)thiazole. ATP + 5-(2-Hydroxyethyl)-4-methylthiazole <=> ADP + 4-Methyl-5-(2-phosphooxyethyl)thiazole (R04448, EC 2.7.1.50). Catalysed by hydroxyethylthiazole kinase: thiM (MUN88_03385).
2. New starting compound: 4-Amino-5-hydroxymethyl-2-methylpyrimidine <=> 4-Amino-2-methyl-5-(phosphooxymethyl)pyrimidine. ATP + 4-Amino-5-hydroxymethyl-2-methylpyrimidine <=> ADP + 4-Amino-2-methyl-5-(phosphooxymethyl)pyrimidine (R03471, EC 2.7.1.49). Catalysed by hydroxymethylpyrimidine/phosphomethylpyrimidine kinase: thiD.
3. 4-Amino-2-methyl-5-(phosphooxymethyl)pyrimidine <=> 4-Amino-5-hydroxymethyl-2-methylpyrimidine diphosphate. Reaction R04509 (thiD), as in step 7 of reaction sequence 14.
4. 4-Amino-5-hydroxymethyl-2-methylpyrimidine diphosphate + 4-Methyl-5-(2-phosphooxyethyl)thiazole <=> Thiamin monophosphate. 4-Amino-5-hydroxymethyl-2-methylpyrimidine diphosphate + 4-Methyl-5-(2-phosphooxyethyl)thiazole <=> Diphosphate + Thiamin monophosphate (R03223, EC 2.5.1.3). Catalysed by thiamine-phosphate pyrophosphorylase: thiE.

## Reaction sequence 41
1. 3-Phospho-D-glycerate <=> 3-Phosphonooxypyruvate. 3-Phospho-D-glycerate + NAD+ <=> 3-Phosphonooxypyruvate + NADH + H+ (R01513, EC 1.1.1.95). Catalysed by D-3-phosphoglycerate dehydrogenase / 2-oxoglutarate reductase: serA (MUN88_05780).
2. 3-Phosphonooxypyruvate <=> O-Phospho-L-serine. O-Phospho-L-serine + 2-Oxoglutarate <=> 3-Phosphonooxypyruvate + L-Glutamate (R04173, EC 2.6.1.52). Catalysed by phosphoserine aminotransferase: serC (MUN88_07715).
3. O-Phospho-L-serine <=> L-Serine. O-Phospho-L-serine + H2O <=> L-Serine + Orthophosphate (R00582, EC 3.1.3.3). Catalysed by phosphoserine phosphatase: MUN88_05785.

## Reaction sequence 42
1. Dimethylallyl diphosphate + Isopentenyl diphosphate <=> Geranyl diphosphate. Dimethylallyl diphosphate + Isopentenyl diphosphate <=> Diphosphate + Geranyl diphosphate (R01658, EC 2.5.1.1). Catalysed by geranylgeranyl diphosphate synthase, type II: MUN88_15675.
2. Geranyl diphosphate + Isopentenyl diphosphate <=> trans,trans-Farnesyl diphosphate. Geranyl diphosphate + Isopentenyl diphosphate <=> Diphosphate + trans,trans-Farnesyl diphosphate (R02003, EC 2.5.1.10). Catalysed by geranylgeranyl diphosphate synthase, type II: MUN88_15675.
3. trans,trans-Farnesyl diphosphate + Isopentenyl diphosphate <=> Geranylgeranyl diphosphate. trans,trans-Farnesyl diphosphate + Isopentenyl diphosphate <=> Diphosphate + Geranylgeranyl diphosphate (R02061, EC 2.5.1.29). Catalysed by geranylgeranyl diphosphate synthase, type II: MUN88_15675.

## Reaction sequence 43
1. L-Glutamate <=> L-Glutamyl 5-phosphate. ATP + L-Glutamate <=> ADP + L-Glutamyl 5-phosphate (R00239, EC 2.7.2.11). Catalysed by glutamate 5-kinase: proB (MUN88_16835).
2. L-Glutamyl 5-phosphate <=> L-Glutamate 5-semialdehyde. L-Glutamate 5-semialdehyde + Orthophosphate + NADP+ <=> L-Glutamyl 5-phosphate + NADPH + H+ (R03313, EC 1.2.1.41). Catalysed by glutamate-5-semialdehyde dehydrogenase: MUN88_16830.
3. L-Glutamate 5-semialdehyde <=> (S)-1-Pyrroline-5-carboxylate. L-Glutamate 5-semialdehyde <=> (S)-1-Pyrroline-5-carboxylate + H2O (R03314). Non-enzymatic.
4. (S)-1-Pyrroline-5-carboxylate <=> L-Proline. L-Proline + NADP+ <=> (S)-1-Pyrroline-5-carboxylate + NADPH + H+ (R01251, EC 1.5.1.2). Catalysed by pyrroline-5-carboxylate reductase: proC (MUN88_05620).

## Reaction sequence 44
1. Nitrate <=> Nitrite. Nitrite + Acceptor + H2O <=> Nitrate + Reduced acceptor (R00798, EC 1.7.99.-). Catalysed by assimilatory nitrate reductase catalytic subunit: MUN88_18755.
2. Nitrite <=> Ammonia. Ammonia + 3 NAD+ + 2 H2O <=> Nitrite + 3 NADH + 3 H+ (R00787, EC 1.7.1.4). Catalysed by nitrite reductase [NAD(P)H] small subunit: nirD (MUN88_18740); nitrite reductase [NAD(P)H] large subunit: nirB (MUN88_18745), nirB (MUN88_18750). Alternatively: Ammonia + 3 NADP+ + 2 H2O <=> Nitrite + 3 NADPH + 3 H+ (R00789, EC 1.7.1.4). Catalysed by nitrite reductase [NAD(P)H] small subunit: nirD; nitrite reductase [NAD(P)H] large subunit: nirB.

## Reaction sequence 45
1. Carbamoyl phosphate + L-Ornithine <=> L-Citrulline. Carbamoyl phosphate + L-Ornithine <=> Orthophosphate + L-Citrulline (R01398, EC 2.1.3.3). Catalysed by ornithine carbamoyltransferase: argF (MUN88_03320).
2. L-Citrulline + L-Aspartate <=> N-(L-Arginino)succinate. ATP + L-Citrulline + L-Aspartate <=> AMP + Diphosphate + N-(L-Arginino)succinate (R01954, EC 6.3.4.5). Catalysed by argininosuccinate synthase: MUN88_03340.
3. N-(L-Arginino)succinate <=> L-Arginine + Fumarate. N-(L-Arginino)succinate <=> Fumarate + L-Arginine (R01086, EC 4.3.2.1). Catalysed by argininosuccinate lyase: argH (MUN88_03335).

## Reaction sequence 46
1. Octanoyl-[acp] <=> [Glycine cleavage system H]-N6-octanoyl-L-lysine. Octanoyl-[acp] + Glycine cleavage system H <=> [Glycine cleavage system H]-N6-octanoyl-L-lysine + Acyl-carrier protein (R12428, EC 2.3.1.181). Catalysed by lipoyl(octanoyl) transferase: MUN88_13375.
2. [Glycine cleavage system H]-N6-octanoyl-L-lysine <=> Dihydrolipoylprotein. [Glycine cleavage system H]-N6-octanoyl-L-lysine + [Fe-S] cluster scaffold protein carrying a [4Fe-4S]2+ cluster + 2 S-Adenosyl-L-methionine + 2 Reduced [2Fe-2S] ferredoxin + 8 H+ <=> Dihydrolipoylprotein + [Fe-S] cluster scaffold protein + 2 Hydrogen sulfide + 4 Fe2+ + 2 L-Methionine + 2 5'-Deoxyadenosine + 2 Oxidized [2Fe-2S] ferredoxin (R12424, EC 2.8.1.8). Catalysed by lipoyl synthase: lipA (MUN88_13370).
3. Dihydrolipoylprotein <=> Enzyme N6-(dihydrolipoyl)lysine. Dihydrolipoylprotein + Lipoyl-carrier protein E2 <=> Glycine cleavage system H + Enzyme N6-(dihydrolipoyl)lysine (R12432, EC 2.3.1.204). Catalysed by lipoyl-[GcvH]:protein N-lipoyltransferase: MUN88_09205.

## Reaction sequence 47
1. L-Serine <=> O-Acetyl-L-serine. L-Serine + Acetyl-CoA <=> O-Acetyl-L-serine + CoA (R00586, EC 2.3.1.30). Catalysed by serine O-acetyltransferase: cysE (MUN88_05065), MUN88_09830.
2. O-Acetyl-L-serine + Hydrogen sulfide <=> L-Cysteine. O-Acetyl-L-serine + Hydrogen sulfide <=> L-Cysteine + Acetate (R00897, EC 2.5.1.47). Catalysed by cysteine synthase: cysK (MUN88_05225), cysK (MUN88_16730).

## Reaction sequence 48
1. Acetyl-CoA <=> Acetyl phosphate. Acetyl-CoA + Orthophosphate <=> CoA + Acetyl phosphate (R00230, EC 2.3.1.8). Catalysed by phosphate acetyltransferase: pta (MUN88_09185).
2. Acetyl phosphate <=> Acetate. ATP + Acetate <=> ADP + Acetyl phosphate (R00315, EC 2.7.2.1). Catalysed by acetate kinase: MUN88_13790.

## Reaction sequence 49
1. UDP-glucose <=> UDP-glucuronate. UDP-glucose + H2O + 2 NAD+ <=> UDP-glucuronate + 2 NADH + 2 H+ (R00286, EC 1.1.1.22). Catalysed by UDPglucose 6-dehydrogenase: MUN88_09850, MUN88_10905.
2. UDP-glucuronate <=> UDP-D-galacturonate (R01385, EC 5.1.3.6). Catalysed by UDP-glucuronate 4-epimerase: MUN88_09835.

## Reaction sequence 50
1. UDP-N-acetyl-alpha-D-glucosamine <=> UDP-N-acetyl-D-mannosamine (R00420, EC 5.1.3.14). Catalysed by UDP-N-acetylglucosamine 2-epimerase (non-hydrolysing): wecB (MUN88_00125), wecB (MUN88_10900).
2. UDP-N-acetyl-D-mannosamine <=> UDP-N-acetyl-D-mannosaminouronate. UDP-N-acetyl-D-mannosamine + 2 NAD+ + H2O <=> UDP-N-acetyl-D-mannosaminouronate + 2 NADH + 2 H+ (R03317, EC 1.1.1.336). Catalysed by UDP-N-acetyl-D-mannosaminuronic acid dehydrogenase: MUN88_09600.

## Reaction sequence 51 (genes listed for only part of it)
1. beta-D-Glucose 6-phosphate <=> D-Glucono-1,5-lactone 6-phosphate. Reaction R02736 (zwf), as in step 1 of reaction sequence 26. Alternatively: Reaction R10907 (zwf), as in step 1 of reaction sequence 26.
2. D-Glucono-1,5-lactone 6-phosphate <=> 6-Phospho-D-gluconate. Reaction R02035 (MUN88_11450, MUN88_18685), as in step 2 of reaction sequence 26.
3. 6-Phospho-D-gluconate <=> D-Ribulose 5-phosphate. Reaction R01528 (gndA, gnd), as in step 3 of reaction sequence 26. Alternatively: Reaction R10221 (gndA, gnd), as in step 3 of reaction sequence 26.
4. D-Ribulose 5-phosphate <=> D-Xylulose 5-phosphate (R01529, EC 5.1.3.1). Catalysed by ribulose-phosphate 3-epimerase: rpe (MUN88_17960).
5. From the product of step 3: D-Ribulose 5-phosphate <=> D-Ribose 5-phosphate. D-Ribose 5-phosphate <=> D-Ribulose 5-phosphate (R01056, EC 5.3.1.6). Catalysed by ribose 5-phosphate isomerase A: rpiA (MUN88_00420); ribose 5-phosphate isomerase B: rpiB (MUN88_09395).
6. D-Ribose 5-phosphate + D-Xylulose 5-phosphate <=> Sedoheptulose 7-phosphate + D-Glyceraldehyde 3-phosphate. Sedoheptulose 7-phosphate + D-Glyceraldehyde 3-phosphate <=> D-Ribose 5-phosphate + D-Xylulose 5-phosphate (R01641, EC 2.2.1.1). Catalysed by transketolase: MUN88_07025, tkt (MUN88_17295).
7. Sedoheptulose 7-phosphate + D-Glyceraldehyde 3-phosphate <=> D-Erythrose 4-phosphate + D-Fructose 6-phosphate. Reaction R08575. No gene is listed for this step.
8. D-Erythrose 4-phosphate + D-Xylulose 5-phosphate <=> D-Fructose 6-phosphate + D-Glyceraldehyde 3-phosphate. D-Fructose 6-phosphate + D-Glyceraldehyde 3-phosphate <=> D-Erythrose 4-phosphate + D-Xylulose 5-phosphate (R01067, EC 2.2.1.1). Catalysed by transketolase: MUN88_07025, tkt.
9. D-Fructose 6-phosphate <=> alpha-D-Glucose 6-phosphate. Reaction R13199 (MUN88_18955), as in step 2 of reaction sequence 7.
10. alpha-D-Glucose 6-phosphate <=> beta-D-Glucose 6-phosphate (R02739, EC 5.3.1.9). Catalysed by glucose-6-phosphate isomerase: MUN88_18955.

## Reaction sequence 52 (genes listed for only part of it)
1. CO2 + D-Ribulose 1,5-bisphosphate <=> 3-Phospho-D-glycerate. Reaction R00024. No gene is listed for this step.
2. 3-Phospho-D-glycerate <=> 3-Phospho-D-glyceroyl phosphate. Reaction R01512 (MUN88_19715), as in step 7 of reaction sequence 7.
3. 3-Phospho-D-glyceroyl phosphate <=> D-Glyceraldehyde 3-phosphate. Reaction R01061 (gap), as in step 6 of reaction sequence 7.
4. D-Glyceraldehyde 3-phosphate <=> Glycerone phosphate. Reaction R01015 (tpiA), as in step 5 of reaction sequence 7.
5. D-Glyceraldehyde 3-phosphate + Glycerone phosphate <=> D-Fructose 1,6-bisphosphate. Reaction R01068 (MUN88_06485, fba), as in step 4 of reaction sequence 7.
6. D-Fructose 1,6-bisphosphate <=> D-Fructose 6-phosphate. D-Fructose 1,6-bisphosphate + H2O <=> D-Fructose 6-phosphate + Orthophosphate (R00762, EC 3.1.3.11). Catalysed by fructose-1,6-bisphosphatase III: MUN88_07235.
7. D-Fructose 6-phosphate + D-Glyceraldehyde 3-phosphate <=> D-Erythrose 4-phosphate + D-Xylulose 5-phosphate. Reaction R01067 (MUN88_07025, tkt), as in step 8 of reaction sequence 51.
8. D-Erythrose 4-phosphate + Glycerone phosphate <=> Sedoheptulose 1,7-bisphosphate. Sedoheptulose 1,7-bisphosphate <=> Glycerone phosphate + D-Erythrose 4-phosphate (R01829, EC 4.1.2.13). Catalysed by fructose-bisphosphate aldolase, class II: MUN88_06485, fba.
9. From the product of step 7: D-Erythrose 4-phosphate + D-Fructose 6-phosphate <=> Sedoheptulose 7-phosphate + D-Glyceraldehyde 3-phosphate. Reaction R08575. No gene is listed for this step.
10. From the product of step 8: Sedoheptulose 1,7-bisphosphate <=> Sedoheptulose 7-phosphate. Reaction R01845. No gene is listed for this step.
11. Sedoheptulose 7-phosphate + D-Glyceraldehyde 3-phosphate <=> D-Ribose 5-phosphate + D-Xylulose 5-phosphate. Reaction R01641 (MUN88_07025, tkt), as in step 6 of reaction sequence 51.
12. D-Ribose 5-phosphate <=> D-Ribulose 5-phosphate. Reaction R01056 (rpiA, rpiB), as in step 5 of reaction sequence 51.
13. From the product of step 11: D-Xylulose 5-phosphate <=> D-Ribulose 5-phosphate. Reaction R01529 (rpe), as in step 4 of reaction sequence 51.
14. D-Ribulose 5-phosphate <=> D-Ribulose 1,5-bisphosphate. Reaction R01523. No gene is listed for this step.

## Reaction sequence 53 (genes listed for only part of it)
1. L-Glutamate <=> L-Glutamyl-tRNA(Glu). tRNA(Glu) + L-Glutamate + ATP <=> L-Glutamyl-tRNA(Glu) + Diphosphate + AMP (R05578, EC 6.1.1.24). Catalysed by nondiscriminating glutamyl-tRNA synthetase: gltX (MUN88_05070).
2. L-Glutamyl-tRNA(Glu) <=> (S)-4-Amino-5-oxopentanoate. Reaction R04109 (hemA), as in step 1 of reaction sequence 13.
3. (S)-4-Amino-5-oxopentanoate <=> 5-Aminolevulinate. Reaction R02272 (hemL), as in step 2 of reaction sequence 13.
4. 5-Aminolevulinate <=> Porphobilinogen. Reaction R00036 (hemB), as in step 3 of reaction sequence 13.
5. Porphobilinogen <=> Hydroxymethylbilane. Reaction R00084 (hemC), as in step 4 of reaction sequence 13.
6. Hydroxymethylbilane <=> Uroporphyrinogen III. Reaction R03165 (MUN88_14500), as in step 5 of reaction sequence 13.
7. Uroporphyrinogen III <=> Coproporphyrinogen III. Reaction R03197 (hemE), as in step 6 of reaction sequence 13.
8. Coproporphyrinogen III <=> Protoporphyrinogen IX. Reaction R03220 or R06895. No gene is listed for this step.
9. Protoporphyrinogen IX <=> Protoporphyrin. Protoporphyrinogen IX + 3 Oxygen <=> Protoporphyrin + 3 Hydrogen peroxide (R03222, EC 1.3.3.4). Catalysed by protoporphyrinogen/coproporphyrinogen III oxidase: hemY.
10. Protoporphyrin <=> Heme. Protoporphyrin + Fe2+ <=> Heme + 2 H+ (R00310, EC 4.98.1.1). Catalysed by protoporphyrin/coproporphyrin ferrochelatase: hemH.

## Reaction sequence 54 (genes listed for only part of it)
1. Malonyl-[acyl-carrier protein] <=> Malonyl-[acp] methyl ester. Reaction R09543. No gene is listed for this step.
2. Malonyl-[acp] methyl ester <=> 3-Ketoglutaryl-[acp] methyl ester. Malonyl-[acp] methyl ester + Malonyl-[acyl-carrier protein] <=> 3-Ketoglutaryl-[acp] methyl ester + CO2 + Acyl-carrier protein (R10115, EC 2.3.1.179). Catalysed by 3-oxoacyl-[acyl-carrier-protein] synthase II: fabF.
3. 3-Ketoglutaryl-[acp] methyl ester <=> 3-Hydroxyglutaryl-[acp] methyl ester. 3-Ketoglutaryl-[acp] methyl ester + NADPH + H+ <=> 3-Hydroxyglutaryl-[acp] methyl ester + NADP+ (R10116, EC 1.1.1.100). Catalysed by 3-oxoacyl-[acyl-carrier protein] reductase: MUN88_06755, MUN88_13805, MUN88_17430, fabG, MUN88_20165.
4. 3-Hydroxyglutaryl-[acp] methyl ester <=> Enoylglutaryl-[acp] methyl ester. 3-Hydroxyglutaryl-[acp] methyl ester <=> Enoylglutaryl-[acp] methyl ester + H2O (R10117, EC 4.2.1.59). Catalysed by 3-hydroxyacyl-[acyl-carrier-protein] dehydratase: fabZ.
5. Enoylglutaryl-[acp] methyl ester <=> Glutaryl-[acp] methyl ester. Enoylglutaryl-[acp] methyl ester + NADPH + H+ <=> Glutaryl-[acp] methyl ester + NADP+ (R10118, EC 1.3.1.10). Catalysed by enoyl-[acyl-carrier protein] reductase I: fabI.

Name of this pathway: Metabolic pathways - Gracilibacillus caseinilyticus
KEGG pathway gcs01100
